A KEGG organism pathway
Organism: Listeria monocytogenes NE dc2014 (Prokaryotes > Bacteria > Bacilli > Listeria) (part 6 of 6)
The steps and any description are KEGG's general ones. This genome's genes are matched to them by orthology.

## Further reactions
  Propanoate <=> Propanoyl-CoA. Acetyl-CoA + Propanoate <=> Acetate + Propanoyl-CoA (R00928, EC 2.8.3.1). Catalysed by propionate CoA-transferase: CQ02_11275.
  Propanoate <=> Propanoyl phosphate. ATP + Propanoate <=> ADP + Propanoyl phosphate (R01353, EC 2.7.2.1). Catalysed by acetate kinase: CQ02_06005, CQ02_08105.
  D-Tagatose 6-phosphate <=> D-Tagatose 1,6-bisphosphate. D-Tagatose 6-phosphate + ATP <=> D-Tagatose 1,6-bisphosphate + ADP (R03236, EC 2.7.1.11). Catalysed by 6-phosphofructokinase 1: CQ02_08055.
  D-Tagatose 1,6-bisphosphate <=> D-Glyceraldehyde 3-phosphate. D-Tagatose 1,6-bisphosphate <=> Glycerone phosphate + D-Glyceraldehyde 3-phosphate (R01069, EC 4.1.2.40). Catalysed by tagatose 1,6-diphosphate aldolase: CQ02_02925.
  D-Tagatose 6-phosphate <=> D-Tagatose 1,6-bisphosphate. CTP + D-Tagatose 6-phosphate <=> CDP + D-Tagatose 1,6-bisphosphate (R03237, EC 2.7.1.11). Catalysed by 6-phosphofructokinase 1: CQ02_08055.
  D-Tagatose 6-phosphate <=> D-Tagatose 1,6-bisphosphate. UTP + D-Tagatose 6-phosphate <=> UDP + D-Tagatose 1,6-bisphosphate (R03238, EC 2.7.1.11). Catalysed by 6-phosphofructokinase 1: CQ02_08055.
  D-Tagatose 6-phosphate <=> D-Tagatose 1,6-bisphosphate. ITP + D-Tagatose 6-phosphate <=> IDP + D-Tagatose 1,6-bisphosphate (R03239, EC 2.7.1.11). Catalysed by 6-phosphofructokinase 1: CQ02_08055.
  myo-Inositol 4-phosphate <=> myo-Inositol. myo-Inositol 4-phosphate + H2O <=> myo-Inositol + Orthophosphate (R01186, EC 3.1.3.25). Catalysed by myo-inositol-1(or 4)-monophosphatase: CQ02_05540.
  Glycerone <=> Glycerone phosphate. Phosphoenolpyruvate + Glycerone <=> Pyruvate + Glycerone phosphate (R01012, EC 2.7.1.121). Catalysed by phosphoenolpyruvate---glycerone phosphotransferase subunit DhaK: CQ02_01915, CQ02_13755; phosphoenolpyruvate---glycerone phosphotransferase subunit DhaL: CQ02_01910, CQ02_13760; phosphoenolpyruvate---glycerone phosphotransferase subunit DhaM: CQ02_01930, CQ02_13765.
  Glycerone <=> Glycerol. Glycerol + NAD+ <=> Glycerone + NADH + H+ (R01034, EC 1.1.1.6). Catalysed by glycerol dehydrogenase: CQ02_01895.
  Agmatine <=> N-Carbamoylputrescine. Agmatine + H2O <=> N-Carbamoylputrescine + Ammonia (R01416, EC 3.5.3.12). Catalysed by agmatine deiminase: CQ02_00255.
  Putrescine <=> N-Acetylputrescine. Acetyl-CoA + Putrescine <=> CoA + N-Acetylputrescine (R01154, EC 2.3.1.57). Catalysed by diamine N-acetyltransferase: CQ02_00045.
  3,4-Dihydroxymandelaldehyde <=> 3,4-Dihydroxyphenylethyleneglycol. 3,4-Dihydroxyphenylethyleneglycol + NAD+ <=> 3,4-Dihydroxymandelaldehyde + NADH + H+ (R04880, EC 1.1.1.1). Catalysed by acetaldehyde dehydrogenase / alcohol dehydrogenase: CQ02_08365.
  Creatinine <=> Creatine. Creatinine + H2O <=> Creatine (R01884, EC 3.5.2.10). Catalysed by creatinine amidohydrolase: CQ02_13465.
  3'-Phosphoadenylyl sulfate <=> Adenylyl sulfate. 3'-Phosphoadenylyl sulfate + H2O <=> Adenylyl sulfate + Orthophosphate (R00508, EC 3.1.3.7). Catalysed by bifunctional oligoribonuclease and PAP phosphatase NrnA: CQ02_08075.
  Galactitol <=> Galactitol 1-phosphate. Galactitol + Protein N(pi)-phospho-L-histidine <=> Galactitol 1-phosphate + Protein histidine (R05570, EC 2.7.1.200). Catalysed by galactitol PTS system EIIA component: CQ02_02750, CQ02_10870, CQ02_13605; galactitol PTS system EIIB component: CQ02_02770, CQ02_10865, CQ02_13600; galactitol PTS system EIIC component: CQ02_02775, CQ02_10860, gatC (CQ02_13595).
  sn-Glycerol 3-phosphate <=> Glycerone phosphate. sn-Glycerol 3-phosphate + NAD+ <=> Glycerone phosphate + NADH + H+ (R00842, EC 1.1.1.94). Catalysed by glycerol-3-phosphate dehydrogenase (NAD(P)+): gpsA (CQ02_10035).
  sn-Glycerol 3-phosphate <=> Glycerone phosphate. sn-Glycerol 3-phosphate + NADP+ <=> Glycerone phosphate + NADPH + H+ (R00844, EC 1.1.1.94). Catalysed by glycerol-3-phosphate dehydrogenase (NAD(P)+): gpsA.
  sn-Glycerol 3-phosphate <=> Glycerol. ATP + Glycerol <=> ADP + sn-Glycerol 3-phosphate (R00847, EC 2.7.1.30). Catalysed by glycerol kinase: CQ02_05395, glpK (CQ02_07885).
  sn-Glycerol 3-phosphate <=> Glycerone phosphate. sn-Glycerol 3-phosphate + FAD <=> Glycerone phosphate + FADH2 (R00848, EC 1.1.5.3). Catalysed by glycerol-3-phosphate dehydrogenase: CQ02_06660.
  sn-Glycerol 3-phosphate <=> 1-Acyl-sn-glycerol 3-phosphate. Acyl phosphate + sn-Glycerol 3-phosphate <=> 1-Acyl-sn-glycerol 3-phosphate + Orthophosphate (R12241, EC 2.3.1.275). Catalysed by acyl phosphate:glycerol-3-phosphate acyltransferase: CQ02_06620.
  1,2-Diacyl-sn-glycerol <=> Phosphatidate. ATP + 1,2-Diacyl-sn-glycerol <=> ADP + Phosphatidate (R02240, EC 2.7.1.107). Catalysed by diacylglycerol kinase (ATP): CQ02_09100.
  Diglucosyldiacylglycerol <=> Glycerophosphoglycoglycerolipid. Phosphatidylglycerol + Diglucosyldiacylglycerol <=> 1,2-Diacyl-sn-glycerol + Glycerophosphoglycoglycerolipid (R05081, EC 2.7.8.20). Catalysed by lipoteichoic acid synthase: CQ02_04850.
  1,2-Diacyl-sn-glycerol <=> 1,2-Diacyl-3-alpha-D-glucosyl-sn-glycerol. UDP-glucose + 1,2-Diacyl-sn-glycerol <=> UDP + 1,2-Diacyl-3-alpha-D-glucosyl-sn-glycerol (R10850, EC 2.4.1.337). Catalysed by 1,2-diacylglycerol 3-alpha-glucosyltransferase: CQ02_12965.
  alpha-Kojibiosyldiacylglycerol <=> Glycerophosphoglycoglycerolipid. Phosphatidylglycerol + alpha-Kojibiosyldiacylglycerol <=> 1,2-Diacyl-sn-glycerol + Glycerophosphoglycoglycerolipid (R10849, EC 2.7.8.20). Catalysed by lipoteichoic acid synthase: CQ02_04850.
  N-Acetyl-D-glucosamine 6-phosphate <=> N-Acetyl-D-mannosamine 6-phosphate (R02087, EC 5.1.3.9). Catalysed by N-acylglucosamine-6-phosphate 2-epimerase: CQ02_14330.
  N-Acetyl-D-glucosamine 6-phosphate <=> N-Acetylmuramic acid 6-phosphate. (R)-Lactate + N-Acetyl-D-glucosamine 6-phosphate <=> N-Acetylmuramic acid 6-phosphate + H2O (R08555, EC 4.2.1.126). Catalysed by N-acetylmuramic acid 6-phosphate etherase: murQ (CQ02_08505).
  Taurocholate <=> Cholic acid. Taurocholate + H2O <=> Cholic acid + Taurine (R02797, EC 3.5.1.24). Catalysed by choloylglycine hydrolase: CQ02_10710.
  Glycocholate <=> Cholic acid. Glycocholate + H2O <=> Cholic acid + Glycine (R05835, EC 3.5.1.24). Catalysed by choloylglycine hydrolase: CQ02_10710.
  Ethanolamine <=> Acetaldehyde. Ethanolamine <=> Acetaldehyde + Ammonia (R00749, EC 4.3.1.7). Catalysed by ethanolamine ammonia-lyase large subunit: CQ02_06040; ethanolamine ammonia-lyase small subunit: CQ02_06045; ethanolamine utilization protein EutA: CQ02_06035.
  CDP-diacylglycerol <=> Phosphatidylglycerophosphate. CDP-diacylglycerol + sn-Glycerol 3-phosphate <=> CMP + Phosphatidylglycerophosphate (R01801, EC 2.7.8.5). Catalysed by CDP-diacylglycerol---glycerol-3-phosphate 3-phosphatidyltransferase: CQ02_07175.
  Phosphatidylglycerophosphate <=> Phosphatidylglycerol. Phosphatidylglycerophosphate + H2O <=> Phosphatidylglycerol + Orthophosphate (R02029, EC 3.1.3.27). Catalysed by phosphatidylglycerophosphatase: CQ02_07655.
  Cardiolipin <=> Phosphatidylglycerol. 2 Phosphatidylglycerol <=> Cardiolipin + Glycerol (R07390, EC 2.7.8.-). Catalysed by cardiolipin synthase A/B: CQ02_00040, CQ02_12705.
  D-Glucose 6-phosphate <=> D-Glucose. ATP + D-Glucose <=> ADP + D-Glucose 6-phosphate (R00299, EC 2.7.1.2). Catalysed by glucokinase: CQ02_06885.
  D-Glucose 6-phosphate <=> D-Fructose 6-phosphate (R00771, EC 5.3.1.9). Catalysed by glucose-6-phosphate isomerase: CQ02_12025.
  D-Ornithine <=> 5-Amino-2-oxopentanoic acid. D-Ornithine + 2-Oxo acid <=> 5-Amino-2-oxopentanoic acid + D-Amino acid (R02459, EC 2.6.1.21). Catalysed by D-alanine transaminase: CQ02_08290.
  Glutathione disulfide <=> Glutathione. Hydrogen peroxide + 2 Glutathione <=> Glutathione disulfide + 2 H2O (R00274, EC 1.11.1.9). Catalysed by glutathione peroxidase: CQ02_05135.
  L-Fuculose 1-phosphate <=> Glycerone phosphate. L-Fuculose 1-phosphate <=> Glycerone phosphate + (S)-Lactaldehyde (R02262, EC 4.1.2.17). Catalysed by L-fuculose-phosphate aldolase: CQ02_10850.
  L-Asparagine <=> L-Aspartate. L-Asparagine + H2O <=> L-Aspartate + Ammonia (R00485, EC 3.5.1.1). Catalysed by L-asparaginase: CQ02_10055.
  L-Asparagine <=> L-Aspartate. ATP + L-Aspartate + L-Glutamine + H2O <=> AMP + Diphosphate + L-Asparagine + L-Glutamate (R00578, EC 6.3.5.4). Catalysed by asparagine synthase (glutamine-hydrolysing): CQ02_08530.
  ITP <=> IMP. ITP + H2O <=> IMP + Diphosphate (R00720, EC 3.6.1.66). Catalysed by XTP/dITP diphosphohydrolase: CQ02_06355.
  ITP <=> IDP. ATP + IDP <=> ADP + ITP (R00722, EC 2.7.4.6). Catalysed by nucleoside-diphosphate kinase: CQ02_10000.
  Ethanol <=> Acetaldehyde. Ethanol + NAD+ <=> Acetaldehyde + NADH + H+ (R00754, EC 1.1.1.1). Catalysed by acetaldehyde dehydrogenase / alcohol dehydrogenase: CQ02_08365.
  ADP-ribose <=> D-Ribose 5-phosphate. ADP-ribose + H2O <=> AMP + D-Ribose 5-phosphate (R01054, EC 3.6.1.13, 3.6.1.-). Catalysed by ADP-ribose diphosphatase: CQ02_10185.
  Butanal <=> Butanoyl-CoA. Butanal + CoA + NAD+ <=> Butanoyl-CoA + NADH + H+ (R01172, EC 1.2.1.10). Catalysed by acetaldehyde dehydrogenase (acetylating): CQ02_06060; acetaldehyde dehydrogenase / alcohol dehydrogenase: CQ02_08365.
  Butanoylphosphate <=> Butanoyl-CoA. Butanoyl-CoA + Orthophosphate <=> CoA + Butanoylphosphate (R01174, EC 2.3.1.19). Catalysed by phosphate butyryltransferase: CQ02_07035.
  O-Acetyl-L-homoserine <=> L-Homocysteine. O-Acetyl-L-homoserine + Hydrogen sulfide <=> L-Homocysteine + Acetate (R01287, EC 2.5.1.49). Catalysed by O-acetylhomoserine (thiol)-lyase: CQ02_03205.
  2-Oxosuccinamate <=> Oxaloacetate. 2-Oxosuccinamate + H2O <=> Oxaloacetate + Ammonia (R00348, EC 3.5.1.3). Catalysed by omega-amidase: CQ02_01600.
  Acyl-[acyl-carrier protein] <=> trans-2,3-Dehydroacyl-[acyl-carrier protein]. Acyl-[acyl-carrier protein] + NADP+ <=> trans-2,3-Dehydroacyl-[acyl-carrier protein] + NADPH + H+ (R01404, EC 1.3.1.10, 1.3.1.104). Catalysed by enoyl-[acyl-carrier protein] reductase I: CQ02_05065; enoyl-[acyl-carrier protein] reductase III: CQ02_08775.
  Cob(I)alamin <=> Cobamide coenzyme. ATP + Cob(I)alamin <=> Triphosphate + Cobamide coenzyme (R01492, EC 2.5.1.154, 2.5.1.17). Catalysed by cob(I)alamin adenosyltransferase: CQ02_06205; ethanolamine utilization cobalamin adenosyltransferase: CQ02_06070.
  Butanoylphosphate <=> Butanoic acid. ATP + Butanoic acid <=> ADP + Butanoylphosphate (R01688, EC 2.7.2.7). Catalysed by butyrate kinase: CQ02_07040.
  (R)-S-Lactoylglutathione <=> (R)-Lactate. (R)-S-Lactoylglutathione + H2O <=> Glutathione + (R)-Lactate (R01736, EC 3.1.2.6). Catalysed by hydroxyacylglutathione hydrolase: CQ02_11250.
  O-Acetyl-L-homoserine <=> L-Homoserine. Acetyl-CoA + L-Homoserine <=> CoA + O-Acetyl-L-homoserine (R01776, EC 2.3.1.31). Catalysed by homoserine O-acetyltransferase/O-succinyltransferase: CQ02_03200.
  O-Acetyl-L-homoserine <=> L-Homocysteine. O-Acetyl-L-homoserine + Thiosulfate + Thioredoxin + H+ <=> L-Homocysteine + Sulfite + Thioredoxin disulfide + Acetate (R02026). Catalysed by cystathionine gamma-synthase: CQ02_08615; O-acetylhomoserine (thiol)-lyase: CQ02_03205.
  (S)-Lactaldehyde <=> Methylglyoxal. (S)-Lactaldehyde + NADP+ <=> Methylglyoxal + NADPH + H+ (R02260, EC 1.1.1.283). Catalysed by methylglyoxal/glyoxal reductase: CQ02_04305.
  Nicotinamide-beta-riboside <=> Nicotinamide. Nicotinamide-beta-riboside + Orthophosphate <=> Nicotinamide + alpha-D-Ribose 1-phosphate (R02294, EC 2.4.2.1). Catalysed by purine-nucleoside phosphorylase: CQ02_10120; purine-nucleoside phosphorylase: CQ02_09630.
  Nicotinamide D-ribonucleotide <=> NAD+. ATP + Nicotinamide D-ribonucleotide <=> Diphosphate + NAD+ (R00137, EC 2.7.7.18). Catalysed by nicotinate-nucleotide adenylyltransferase: CQ02_07635.
  Propane-1,2-diol <=> Propanal. Propane-1,2-diol <=> Propanal + H2O (R02376, EC 4.2.1.28). Catalysed by propanediol dehydratase large subunit: pduC (CQ02_05930); propanediol dehydratase medium subunit: pduD (CQ02_05935); propanediol dehydratase small subunit: pduE (CQ02_05940).
  Propane-1-ol <=> Propanal. Propane-1-ol + NAD+ <=> Propanal + NADH + H+ (R02377, EC 1.1.1.202). Catalysed by 1-propanol dehydrogenase: CQ02_05995.
  L-Rhamnose <=> L-Rhamnulose (R02437, EC 5.3.1.14). Catalysed by L-rhamnose isomerase: CQ02_14595.
  L-Rhamnulose <=> L-Rhamnulose 1-phosphate. ATP + L-Rhamnulose <=> ADP + L-Rhamnulose 1-phosphate (R03014, EC 2.7.1.5). Catalysed by rhamnulokinase: CQ02_14600.
  L-Rhamnulose 1-phosphate <=> Glycerone phosphate. L-Rhamnulose 1-phosphate <=> Glycerone phosphate + (S)-Lactaldehyde (R02263, EC 4.1.2.19). Catalysed by rhamnulose-1-phosphate aldolase: CQ02_14590.
  Deoxycytidine <=> Deoxyuridine. Deoxycytidine + H2O <=> Deoxyuridine + Ammonia (R02485, EC 3.5.4.5). Catalysed by cytidine deaminase: CQ02_07510.
  Deoxyuridine <=> dUMP. ATP + Deoxyuridine <=> ADP + dUMP (R02099, EC 2.7.1.21). Catalysed by thymidine kinase: CQ02_12915.
  Deoxyuridine <=> Uracil. Deoxyuridine + Orthophosphate <=> Uracil + 2-Deoxy-D-ribose 1-phosphate (R02484, EC 2.4.2.2, 2.4.2.1). Catalysed by pyrimidine-nucleoside phosphorylase: deoA; purine-nucleoside phosphorylase: CQ02_10120; purine-nucleoside phosphorylase: CQ02_09630.
  (R)-S-Lactoylglutathione <=> Methylglyoxal. (R)-S-Lactoylglutathione <=> Glutathione + Methylglyoxal (R02530, EC 4.4.1.5). Catalysed by lactoylglutathione lyase: CQ02_02225, CQ02_05685, CQ02_09690, CQ02_11255.
  Mannitol <=> D-Mannitol 1-phosphate. Protein N(pi)-phospho-L-histidine + Mannitol <=> Protein histidine + D-Mannitol 1-phosphate (R02704, EC 2.7.1.197). Catalysed by mannitol PTS system EIIA component: CQ02_14310; mannitol PTS system EIICBA or EIICB component: CQ02_14320.
  beta-D-Fructose 6-phosphate <=> alpha-D-Glucose 6-phosphate. alpha-D-Glucose 6-phosphate <=> beta-D-Fructose 6-phosphate (R02740, EC 5.3.1.9). Catalysed by glucose-6-phosphate isomerase: CQ02_12025.
  2-Deoxy-D-ribose 1-phosphate <=> 2-Deoxy-D-ribose 5-phosphate (R02749, EC 5.4.2.7). Catalysed by phosphopentomutase: CQ02_10125.
  2-Deoxy-D-ribose 5-phosphate <=> D-Glyceraldehyde 3-phosphate. 2-Deoxy-D-ribose 5-phosphate <=> D-Glyceraldehyde 3-phosphate + Acetaldehyde (R01066, EC 4.1.2.4). Catalysed by deoxyribose-phosphate aldolase: CQ02_10300.
  3-Oxoacyl-[acyl-carrier protein] <=> (3R)-3-Hydroxyacyl-[acyl-carrier protein]. (3R)-3-Hydroxyacyl-[acyl-carrier protein] + NADP+ <=> 3-Oxoacyl-[acyl-carrier protein] + NADPH + H+ (R02767, EC 1.1.1.100). Catalysed by 3-oxoacyl-[acyl-carrier protein] reductase: CQ02_14430.
  (3R)-3-Hydroxyacyl-[acyl-carrier protein] <=> trans-2,3-Dehydroacyl-[acyl-carrier protein]. (3R)-3-Hydroxyacyl-[acyl-carrier protein] <=> trans-2,3-Dehydroacyl-[acyl-carrier protein] + H2O (R10208, EC 4.2.1.59). Catalysed by 3-hydroxyacyl-[acyl-carrier-protein] dehydratase: CQ02_12810.
  UDP-N-acetylmuramoyl-L-alanine <=> UDP-N-acetylmuramoyl-L-alanyl-D-glutamate. ATP + UDP-N-acetylmuramoyl-L-alanine + D-Glutamate <=> ADP + Orthophosphate + UDP-N-acetylmuramoyl-L-alanyl-D-glutamate (R02783, EC 6.3.2.9). Catalysed by UDP-N-acetylmuramoylalanine--D-glutamate ligase: murD (CQ02_10555).
  UDP-N-acetylmuramoyl-L-alanyl-gamma-D-glutamyl-L-lysine <=> UDPMurNAc(oyl-L-Ala-D-gamma-Glu-L-Lys-D-Ala-D-Ala). ATP + UDP-N-acetylmuramoyl-L-alanyl-gamma-D-glutamyl-L-lysine + D-Alanyl-D-alanine <=> ADP + Orthophosphate + UDPMurNAc(oyl-L-Ala-D-gamma-Glu-L-Lys-D-Ala-D-Ala) (R04573, EC 6.3.2.10). Catalysed by UDP-N-acetylmuramoyl-tripeptide--D-alanyl-D-alanine ligase: CQ02_04465.
  UDPMurNAc(oyl-L-Ala-D-gamma-Glu-L-Lys-D-Ala-D-Ala) <=> MurAc(oyl-L-Ala-D-gamma-Glu-L-Lys-D-Ala-D-Ala)-diphospho-undecaprenol. UDPMurNAc(oyl-L-Ala-D-gamma-Glu-L-Lys-D-Ala-D-Ala) + di-trans,poly-cis-Undecaprenyl phosphate <=> UMP + MurAc(oyl-L-Ala-D-gamma-Glu-L-Lys-D-Ala-D-Ala)-diphospho-undecaprenol (R05629, EC 2.7.8.13). Catalysed by phospho-N-acetylmuramoyl-pentapeptide-transferase: CQ02_10560.
  MurAc(oyl-L-Ala-D-gamma-Glu-L-Lys-D-Ala-D-Ala)-diphospho-undecaprenol <=> Undecaprenyl-diphospho-N-acetylmuramoyl-(N-acetylglucosamine)-L-alanyl-gamma-D-glutamyl-L-lysyl-D-alanyl-D-alanine. MurAc(oyl-L-Ala-D-gamma-Glu-L-Lys-D-Ala-D-Ala)-diphospho-undecaprenol + UDP-N-acetyl-alpha-D-glucosamine <=> Undecaprenyl-diphospho-N-acetylmuramoyl-(N-acetylglucosamine)-L-alanyl-gamma-D-glutamyl-L-lysyl-D-alanyl-D-alanine + UDP (R05662, EC 2.4.1.227). Catalysed by UDP-N-acetylglucosamine--N-acetylmuramyl-(pentapeptide) pyrophosphoryl-undecaprenol N-acetylglucosamine transferase: CQ02_10550.
  XTP <=> Xanthosine 5'-phosphate. XTP + H2O <=> Xanthosine 5'-phosphate + Diphosphate (R02720, EC 3.6.1.66). Catalysed by XTP/dITP diphosphohydrolase: CQ02_06355.
  Pantetheine <=> Pantetheine 4'-phosphate. ATP + Pantetheine <=> ADP + Pantetheine 4'-phosphate (R02971, EC 2.7.1.33). Catalysed by type I pantothenate kinase: CQ02_04830; type III pantothenate kinase: CQ02_01180.
  3-Mercaptolactate <=> Mercaptopyruvate. 3-Mercaptolactate + NAD+ <=> Mercaptopyruvate + NADH + H+ (R03104, EC 1.1.1.27). Catalysed by L-lactate dehydrogenase: CQ02_01125, ldh, CQ02_08550.
  UDP-N-acetylmuramoyl-L-alanine <=> UDP-N-acetylmuramate. ATP + UDP-N-acetylmuramate + L-Alanine <=> ADP + Orthophosphate + UDP-N-acetylmuramoyl-L-alanine (R03193, EC 6.3.2.8). Catalysed by UDP-N-acetylmuramate--alanine ligase: CQ02_08220.
  O-Acetyl-L-homoserine <=> L-Cystathionine. O-Acetyl-L-homoserine + L-Cysteine <=> L-Cystathionine + Acetate (R03217, EC 2.5.1.48). Catalysed by cystathionine gamma-synthase: CQ02_08615.
  2',3'-Cyclic AMP <=> 3'-AMP. 2',3'-Cyclic AMP + H2O <=> 3'-AMP (R03537, EC 3.1.4.16). Catalysed by 2',3'-cyclic-nucleotide 2'-phosphodiesterase: CQ02_07200.
  2',3'-Cyclic UMP <=> 3'-UMP. 2',3'-Cyclic UMP + H2O <=> 3'-UMP (R03538, EC 3.1.4.16). Catalysed by 2',3'-cyclic-nucleotide 2'-phosphodiesterase: CQ02_07200.
  Carbamate <=> Carbamoyl phosphate. ATP + Carbamate <=> ADP + Carbamoyl phosphate (R01395, EC 2.7.2.2, 6.3.5.5). Catalysed by carbamate kinase: CQ02_00250; carbamoyl-phosphate synthase large subunit: CQ02_09525; carbamoyl-phosphate synthase small subunit: CQ02_09530.
  D-Allose 6-phosphate <=> D-Allulose 6-phosphate (R09030, EC 5.3.1.6). Catalysed by ribose 5-phosphate isomerase B: CQ02_13575.
  L-Selenocysteine <=> L-Alanine + Hydrogen selenide. L-Selenocysteine + Reduced acceptor <=> Hydrogen selenide + L-Alanine + Acceptor (R03599, EC 4.4.1.16). Catalysed by cysteine desulfurase / selenocysteine lyase: CQ02_12245.
  Phylloquinone <=> Phylloquinol. Phylloquinone + NADH + H+ <=> Phylloquinol + NAD+ (R03816, EC 1.6.5.2). Catalysed by NAD(P)H dehydrogenase (quinone): CQ02_09295; NAD(P)H dehydrogenase (quinone): CQ02_02460.
  Glutaminyl-tRNA <=> L-Glutamyl-tRNA(Gln). Glutaminyl-tRNA + L-Glutamate + Orthophosphate + ADP <=> L-Glutamyl-tRNA(Gln) + L-Glutamine + ATP + H2O (R03905, EC 6.3.5.7). Catalysed by aspartyl-tRNA(Asn)/glutamyl-tRNA(Gln) amidotransferase subunit A: gatA (CQ02_09110); aspartyl-tRNA(Asn)/glutamyl-tRNA(Gln) amidotransferase subunit B: CQ02_09105; aspartyl-tRNA(Asn)/glutamyl-tRNA(Gln) amidotransferase subunit C: CQ02_09115.
  L-Glutamyl-tRNA(Gln) <=> L-Glutamate. ATP + L-Glutamate + tRNA(Gln) <=> AMP + Diphosphate + L-Glutamyl-tRNA(Gln) (R03651, EC 6.1.1.24). Catalysed by nondiscriminating glutamyl-tRNA synthetase: CQ02_01335.
  2',3'-Cyclic CMP <=> 3'-CMP. 2',3'-Cyclic CMP + H2O <=> 3'-CMP (R03929, EC 3.1.4.16). Catalysed by 2',3'-cyclic-nucleotide 2'-phosphodiesterase: CQ02_07200.
  O-1-Alk-1-enyl-2-acyl-sn-glycero-3-phosphoethanolamine <=> 1-Alkenyl-2-acylglycerol. O-1-Alk-1-enyl-2-acyl-sn-glycero-3-phosphoethanolamine + H2O <=> 1-Alkenyl-2-acylglycerol + Ethanolamine phosphate (R07381, EC 3.1.4.3). Catalysed by phospholipase C: CQ02_01100.
  L-Selenocysteine <=> L-Selenocystathionine. O-Phosphorylhomoserine + L-Selenocysteine <=> L-Selenocystathionine + Orthophosphate (R04944, EC 2.5.1.48). Catalysed by cystathionine gamma-synthase: CQ02_08615.
  L-Selenocystathionine <=> Selenohomocysteine. L-Selenocystathionine + H2O <=> Selenohomocysteine + Ammonia + Pyruvate (R04941, EC 4.4.1.13). Catalysed by cysteine-S-conjugate beta-lyase: CQ02_08610; cysteine-S-conjugate beta-lyase: CQ02_12040.
  Selenohomocysteine <=> L-Selenomethionine. Selenohomocysteine + 5-Methyltetrahydropteroyltri-L-glutamate <=> L-Selenomethionine + Tetrahydropteroyltri-L-glutamate (R09365, EC 2.1.1.13, 2.1.1.14). Catalysed by 5-methyltetrahydropteroyltriglutamate--homocysteine methyltransferase: CQ02_08620; methionine synthase / methylenetetrahydrofolate reductase (NADH): CQ02_08605.
  L-Selenomethionine <=> Selenomethionyl-tRNA(Met). ATP + L-Selenomethionine + tRNA(Met) <=> AMP + Diphosphate + Selenomethionyl-tRNA(Met) (R04773, EC 6.1.1.10). Catalysed by methionyl-tRNA synthetase: CQ02_00955.
  L-Selenocysteine <=> L-Selenocystathionine. O-Succinyl-L-homoserine + L-Selenocysteine <=> L-Selenocystathionine + Succinate (R04946, EC 2.5.1.48). Catalysed by cystathionine gamma-synthase: CQ02_08615.
  2',3'-Cyclic GMP <=> Guanosine 3'-phosphate. 2',3'-Cyclic GMP + H2O <=> Guanosine 3'-phosphate (R05135, EC 3.1.4.16). Catalysed by 2',3'-cyclic-nucleotide 2'-phosphodiesterase: CQ02_07200.
  trans-3-Chloroallyl aldehyde <=> trans-3-Chloro-2-propene-1-ol. trans-3-Chloro-2-propene-1-ol + NAD+ <=> trans-3-Chloroallyl aldehyde + NADH + H+ (R05233, EC 1.1.1.1). Catalysed by acetaldehyde dehydrogenase / alcohol dehydrogenase: CQ02_08365.
  cis-3-Chloroallyl aldehyde <=> cis-3-Chloro-2-propene-1-ol. cis-3-Chloro-2-propene-1-ol + NAD+ <=> cis-3-Chloroallyl aldehyde + NADH + H+ (R05234, EC 1.1.1.1). Catalysed by acetaldehyde dehydrogenase / alcohol dehydrogenase: CQ02_08365.
  4-Chlorocatechol <=> 5-Chloro-2-hydroxymuconic semialdehyde. 4-Chlorocatechol + Oxygen <=> 5-Chloro-2-hydroxymuconic semialdehyde (R05406, EC 1.13.11.2). Catalysed by catechol 2,3-dioxygenase: CQ02_03470.
  Cobalt-precorrin 3 <=> Cobalt-precorrin 4. Cobalt-precorrin 3 + S-Adenosyl-L-methionine <=> Cobalt-precorrin 4 + S-Adenosyl-L-homocysteine (R05809, EC 2.1.1.131). Catalysed by precorrin-3B C17-methyltransferase / cobalt-factor III methyltransferase: cbiH.
  D-Sorbitol <=> Sorbitol 6-phosphate. Protein N(pi)-phospho-L-histidine + D-Sorbitol <=> Protein histidine + Sorbitol 6-phosphate (R05820, EC 2.7.1.198). Catalysed by glucitol/sorbitol PTS system EIIA component: CQ02_02940; glucitol/sorbitol PTS system EIIB component: CQ02_02945; glucitol/sorbitol PTS system EIIC component: CQ02_02950.
  (R)-Lipoate <=> Lipoyl-AMP. ATP + (R)-Lipoate <=> Diphosphate + Lipoyl-AMP (R07770, EC 6.3.1.20). Catalysed by lipoate---protein ligase: CQ02_04870.
  Linamarin <=> Acetone cyanohydrin. Linamarin + H2O <=> Acetone cyanohydrin + beta-D-Glucose (R10040, EC 3.2.1.21). Catalysed by beta-glucosidase: CQ02_08980, CQ02_14245; beta-glucosidase: CQ02_02020.
  (S)-2-Aminobutanoate <=> 2-Oxobutanoate. (S)-2-Aminobutanoate + 2-Oxoglutarate <=> 2-Oxobutanoate + L-Glutamate (R10991, EC 2.6.1.42). Catalysed by branched-chain amino acid aminotransferase: CQ02_05110.
  (R)-Lipoate <=> Enzyme N6-(lipoyl)lysine. ATP + (R)-Lipoate + [Lipoyl-carrier protein]-L-lysine <=> Protein N6-(lipoyl)lysine + AMP + Diphosphate (R11143, EC 6.3.1.20). Catalysed by lipoate---protein ligase: CQ02_04870.
  Isomaltose <=> D-Glucose. Isomaltose + H2O <=> alpha-D-Glucose + D-Glucose (R01718, EC 3.2.1.10). Catalysed by oligo-1,6-glucosidase: CQ02_00990, CQ02_01435.
  Acyl-[acyl-carrier protein] <=> Acyl phosphate. Acyl-[acyl-carrier protein] + Orthophosphate <=> Acyl phosphate + Acyl-carrier protein (R12240, EC 2.3.1.274). Catalysed by phosphate acyltransferase: CQ02_09395.
  (R)-Lipoate <=> Lipoylprotein. ATP + (R)-Lipoate + Glycine cleavage system H <=> Lipoylprotein + AMP + Diphosphate (R12433, EC 6.3.1.20). Catalysed by lipoate---protein ligase: CQ02_04870.
  Dihydrolipoate <=> Dihydrolipoyl-AMP. ATP + Dihydrolipoate <=> Dihydrolipoyl-AMP + Diphosphate (R12434). Catalysed by lipoate---protein ligase: CQ02_04870.
  Daidzin <=> Daidzein. Daidzin + H2O <=> Daidzein + beta-D-Glucose (R13051, EC 3.2.1.21). Catalysed by beta-glucosidase: CQ02_08980, CQ02_14245; beta-glucosidase: CQ02_02020.
  Acyl-[acyl-carrier protein] + Malonyl-[acyl-carrier protein] <=> 3-Oxoacyl-[acyl-carrier protein] + CO2 + Acyl-carrier protein (R02768, EC 2.3.1.179). Catalysed by 3-oxoacyl-[acyl-carrier-protein] synthase II: CQ02_11425.

## Other genes on the map
  CQ02_12865: F-type H+-transporting ATPase subunit a [K02108]
  CQ02_12855: F-type H+-transporting ATPase subunit b [K02109]
  CQ02_12830: F-type H+-transporting ATPase subunit epsilon [K02114]
  CQ02_09815: penicillin-binding protein [K05366; EC 2.4.99.28, 3.4.16.4]
  CQ02_14095: D-alanyl-D-alanine carboxypeptidase [K07258; EC 3.4.16.4]
  CQ02_09625: D-alanyl-D-alanine carboxypeptidase [K07260; EC 3.4.17.14]
  CQ02_10570: penicillin-binding protein [K08724]
  CQ02_01620: L-glutamine---4-(methylsulfanyl)-2-oxobutanoate aminotransferase [K08969; EC 2.6.1.117]
  CQ02_11565: penicillin-binding protein [K12555; EC 2.4.99.28, 3.4.16.4]
  CQ02_07385: penicillin-binding protein [K21465]

The pathway described above: Metabolic pathways - Listeria monocytogenes NE dc2014
KEGG pathway lmok01100

## Modules complete in this genome
  Valine/isoleucine biosynthesis, pyruvate => valine / 2-oxobutanoate => isoleucine (M00019)
  Cysteine biosynthesis, serine => cysteine (M00021)
  Shikimate pathway, phosphoenolpyruvate + erythrose-4P => chorismate (M00022)
  Tryptophan biosynthesis, chorismate => tryptophan (M00023)
  Tetrahydrofolate biosynthesis, GTP => THF (M00126)
  C10-C20 isoprenoid biosynthesis, bacteria (M00364)
  Histidine biosynthesis, PRPP => histidine (M00026)
  Ornithine biosynthesis, glutamate => ornithine (M00028)
  De novo purine biosynthesis, PRPP + glutamine => IMP (M00048)
  Adenine ribonucleotide biosynthesis, IMP => ADP,ATP (M00049)
  Pyrimidine ribonucleotide biosynthesis, UMP => UDP/UTP,CDP/CTP (M00052)
  Deoxyribonucleotide biosynthesis, ADP/GDP/CDP/UDP => dATP/dGTP/dCTP/dUTP (M00053)
  C1-unit interconversion, prokaryotes (M00140)
  Citrate cycle, first carbon oxidation, oxaloacetate => 2-oxoglutarate (M00010)
  Glycolysis, core module involving three-carbon compounds (M00002)
  Pentose phosphate pathway, oxidative phase, glucose-6P => ribulose-5P (M00006)
  Glycolysis (Embden-Meyerhof pathway), glucose => pyruvate (M00001)
  NAD biosynthesis, aspartate => quinolinate => NAD (M00115)
  Menaquinone biosynthesis, chorismate (+ polyprenyl-PP) => menaquinol (M00116)
  Pantothenate biosynthesis, valine/L-aspartate => pantothenate (M00119)
  Lysine biosynthesis, acetyl-DAP pathway, aspartate => lysine (M00525)
  Pentose phosphate pathway, non-oxidative phase, fructose-6P => ribose-5P (M00007)
  Proline biosynthesis, glutamate => proline (M00015)
  Methionine biosynthesis, aspartate => homoserine => methionine (M00017)
  Threonine biosynthesis, aspartate => homoserine => threonine (M00018)
  Coenzyme A biosynthesis, pantothenate => CoA (M00120)
  C5 isoprenoid biosynthesis, non-mevalonate pathway (M00096)
  UDP-Glc biosynthesis, Glc => UDP-Glc (M00549)
  Glycine cleavage system (M00621)
  Cytochrome aa3-600 menaquinol oxidase (M00416)
  Isoleucine biosynthesis, threonine => 2-oxobutanoate => isoleucine (M00570)
  F-type ATPase, prokaryotes and chloroplasts (M00157)
  Phosphate acetyltransferase-acetate kinase pathway, acetyl-CoA => acetate (M00579)
  Leucine biosynthesis, 2-oxoisovalerate => 2-oxoisocaproate (M00432)
  Fatty acid biosynthesis, initiation (M00082)
  Fatty acid biosynthesis, elongation (M00083)
  Pyruvate oxidation, pyruvate => acetyl-CoA (M00307)
  Arginine biosynthesis, ornithine => arginine (M00844)
  Molybdenum cofactor biosynthesis, GTP => molybdenum cofactor (M00880)
  Pyrimidine deoxyribonucleotide biosynthesis, UDP => dTTP (M00938)
  UDP-GlcNAc biosynthesis, prokaryotes, Fru-6P => UDP-GlcNAc (M00909)
  Pyridoxal phosphate biosynthesis, R5P + glyceraldehyde-3P + glutamine => pyridoxal-P (M00916)
  Thiamine salvage pathway, HMP/HET => TMP (M00899)
  Cobalamin biosynthesis, anaerobic, uroporphyrinogen III => sirohydrochlorin => cobyrinate a,c-diamide (M00924)
  UDP-MurNAc biosynthesis, Fru-6P => UDP-MurNAc (M00995)

## Related pathways
  Glycolysis / Gluconeogenesis; Citrate cycle (TCA cycle); Pentose phosphate pathway; Pentose and glucuronate interconversions; Fructose and mannose metabolism; Galactose metabolism; Fatty acid biosynthesis; Fatty acid degradation; Mycolic acid biosynthesis; Secondary bile acid biosynthesis; Ubiquinone and other terpenoid-quinone biosynthesis; Oxidative phosphorylation; Arginine biosynthesis; Purine metabolism; Pyrimidine metabolism; Alanine, aspartate and glutamate metabolism; Glycine, serine and threonine metabolism; Monobactam biosynthesis; Cysteine and methionine metabolism; Valine, leucine and isoleucine degradation; Valine, leucine and isoleucine biosynthesis; Lysine biosynthesis; Lysine degradation; Arginine and proline metabolism; Carbapenem biosynthesis; Histidine metabolism; Tyrosine metabolism; Phenylalanine metabolism; Benzoate degradation; Tryptophan metabolism; Phenylalanine, tyrosine and tryptophan biosynthesis; Novobiocin biosynthesis; beta-Alanine metabolism; Taurine and hypotaurine metabolism; Selenocompound metabolism; Cyanoamino acid metabolism; D-Amino acid metabolism; Glutathione metabolism; Starch and sucrose metabolism; Other glycan degradation; Amino sugar and nucleotide sugar metabolism; Streptomycin biosynthesis; O-Antigen nucleotide sugar biosynthesis; O-Antigen repeat unit biosynthesis; Exopolysaccharide biosynthesis; Peptidoglycan biosynthesis; Teichoic acid biosynthesis; Glycerolipid metabolism; Inositol phosphate metabolism; Glycerophospholipid metabolism; Pyruvate metabolism; Xylene degradation; Chloroalkane and chloroalkene degradation; Naphthalene degradation; Aminobenzoate degradation; Glyoxylate and dicarboxylate metabolism; Propanoate metabolism; Styrene degradation; Butanoate metabolism; C5-Branched dibasic acid metabolism; One carbon pool by folate; Methane metabolism; Carbon fixation by Calvin cycle; Other carbon fixation pathways; Thiamine metabolism; Riboflavin metabolism; Vitamin B6 metabolism; Nicotinate and nicotinamide metabolism; Pantothenate and CoA biosynthesis; Biotin metabolism; Lipoic acid metabolism; Folate biosynthesis; Porphyrin metabolism; Terpenoid backbone biosynthesis; Carotenoid biosynthesis; Nitrogen metabolism; Sulfur metabolism; Degradation of flavonoids; Biosynthesis of various plant secondary metabolites
